A KEGG organism pathway
Organism: Candidatus Thiothrix anitrata (Prokaryotes > Bacteria > other Gammaproteobacteria > Thiothrix) (part 1 of 2)
The steps and any description are KEGG's general ones. This genome's genes are matched to them by orthology.

[Reaction sequence 1]
Step 1: L-Glutamate <=> L-Glutamyl-tRNA(Glu). tRNA(Glu) + L-Glutamate + ATP <=> L-Glutamyl-tRNA(Glu) + Diphosphate + AMP (R05578, EC 6.1.1.17). Catalysed by glutamyl-tRNA synthetase: gltX (J8380_16535).
Step 2: L-Glutamyl-tRNA(Glu) <=> (S)-4-Amino-5-oxopentanoate. L-Glutamyl-tRNA(Glu) + NADPH + H+ <=> (S)-4-Amino-5-oxopentanoate + tRNA(Glu) + NADP+ (R04109, EC 1.2.1.70). Catalysed by glutamyl-tRNA reductase: J8380_13870.
Step 3: (S)-4-Amino-5-oxopentanoate <=> 5-Aminolevulinate. 5-Aminolevulinate <=> (S)-4-Amino-5-oxopentanoate (R02272, EC 5.4.3.8). Catalysed by glutamate-1-semialdehyde 2,1-aminomutase: hemL (J8380_03260).
Step 4: 5-Aminolevulinate <=> Porphobilinogen. 2 5-Aminolevulinate <=> Porphobilinogen + 2 H2O (R00036, EC 4.2.1.24). Catalysed by porphobilinogen synthase: hemB (J8380_14490).
Step 5: Porphobilinogen <=> Hydroxymethylbilane. 4 Porphobilinogen + H2O <=> Hydroxymethylbilane + 4 Ammonia (R00084, EC 2.5.1.61). Catalysed by hydroxymethylbilane synthase: hemC (J8380_04765).
Step 6: Hydroxymethylbilane <=> Uroporphyrinogen III. Hydroxymethylbilane <=> Uroporphyrinogen III + H2O (R03165, EC 4.2.1.75). Catalysed by uroporphyrinogen-III synthase: J8380_04760.
Step 7: Uroporphyrinogen III <=> Coproporphyrinogen III. Uroporphyrinogen III <=> Coproporphyrinogen III + 4 CO2 (R03197, EC 4.1.1.37). Catalysed by uroporphyrinogen decarboxylase: hemE (J8380_17295).
Step 8: Coproporphyrinogen III <=> Protoporphyrinogen IX. Coproporphyrinogen III + Oxygen <=> Protoporphyrinogen IX + 2 CO2 + 2 H2O (R03220, EC 1.3.3.3). Catalysed by coproporphyrinogen III oxidase: hemF (J8380_03445). Alternatively: Coproporphyrinogen III + 2 S-Adenosyl-L-methionine <=> Protoporphyrinogen IX + 2 CO2 + 2 L-Methionine + 2 5'-Deoxyadenosine (R06895, EC 1.3.98.3). Catalysed by oxygen-independent coproporphyrinogen III oxidase: hemN (J8380_10600).
Step 9: Protoporphyrinogen IX => Protoporphyrin. Protoporphyrinogen IX + 3 Acceptor <=> Protoporphyrin + 3 Reduced acceptor (R12605, EC 1.3.99.-). Catalysed by protoporphyrinogen IX oxidase: hemJ (J8380_00325).
Step 10: Protoporphyrin <=> Heme. Protoporphyrin + Fe2+ <=> Heme + 2 H+ (R00310, EC 4.98.1.1). Catalysed by protoporphyrin/coproporphyrin ferrochelatase: J8380_06285.

[Reaction sequence 2]
Step 1: GTP <=> 2,5-Diamino-6-(5-phospho-D-ribosylamino)pyrimidin-4(3H)-one. GTP + 4 H2O <=> Formate + 2,5-Diamino-6-(5-phospho-D-ribosylamino)pyrimidin-4(3H)-one + 2 Orthophosphate (R00425, EC 3.5.4.25). Catalysed by 3,4-dihydroxy 2-butanone 4-phosphate synthase / GTP cyclohydrolase II: ribB (J8380_11525).
Step 2: 2,5-Diamino-6-(5-phospho-D-ribosylamino)pyrimidin-4(3H)-one <=> 5-Amino-6-(5'-phosphoribosylamino)uracil. 2,5-Diamino-6-(5-phospho-D-ribosylamino)pyrimidin-4(3H)-one + H2O <=> 5-Amino-6-(5'-phosphoribosylamino)uracil + Ammonia (R03459, EC 3.5.4.26). Catalysed by diaminohydroxyphosphoribosylaminopyrimidine deaminase / 5-amino-6-(5-phosphoribosylamino)uracil reductase: ribD (J8380_12420).
Step 3: 5-Amino-6-(5'-phosphoribosylamino)uracil <=> 5-Amino-6-(5'-phospho-D-ribitylamino)uracil. 5-Amino-6-(5'-phospho-D-ribitylamino)uracil + NADP+ <=> 5-Amino-6-(5'-phosphoribosylamino)uracil + NADPH + H+ (R03458, EC 1.1.1.193). Catalysed by diaminohydroxyphosphoribosylaminopyrimidine deaminase / 5-amino-6-(5-phosphoribosylamino)uracil reductase: ribD.
Step 4: 5-Amino-6-(5'-phospho-D-ribitylamino)uracil <=> 5-Amino-6-(1-D-ribitylamino)uracil. 5-Amino-6-(5'-phospho-D-ribitylamino)uracil + H2O <=> 5-Amino-6-(1-D-ribitylamino)uracil + Orthophosphate (R07280, EC 3.1.3.104). Catalysed by FMN hydrolase / 5-amino-6-(5-phospho-D-ribitylamino)uracil phosphatase: J8380_06960.
Step 5: New starting compound: D-Ribulose 5-phosphate <=> L-3,4-Dihydroxybutan-2-one 4-phosphate. D-Ribulose 5-phosphate <=> L-3,4-Dihydroxybutan-2-one 4-phosphate + Formate (R07281, EC 4.1.99.12). Catalysed by 3,4-dihydroxy 2-butanone 4-phosphate synthase / GTP cyclohydrolase II: ribB.
Step 6: 5-Amino-6-(1-D-ribitylamino)uracil + L-3,4-Dihydroxybutan-2-one 4-phosphate <=> 6,7-Dimethyl-8-(D-ribityl)lumazine. 5-Amino-6-(1-D-ribitylamino)uracil + L-3,4-Dihydroxybutan-2-one 4-phosphate <=> 6,7-Dimethyl-8-(D-ribityl)lumazine + 2 H2O + Orthophosphate (R04457, EC 2.5.1.78). Catalysed by 6,7-dimethyl-8-ribityllumazine synthase: ribE (J8380_11530).
Step 7: 6,7-Dimethyl-8-(D-ribityl)lumazine <=> Riboflavin. 2 6,7-Dimethyl-8-(D-ribityl)lumazine <=> Riboflavin + 5-Amino-6-(1-D-ribitylamino)uracil (R00066, EC 2.5.1.9). Catalysed by riboflavin synthase: J8380_12425.
Step 8: Riboflavin <=> FMN. ATP + Riboflavin <=> ADP + FMN (R00549, EC 2.7.1.26). Catalysed by riboflavin kinase / FMN adenylyltransferase: ribF (J8380_03415).
Step 9: FMN <=> FAD. ATP + FMN <=> Diphosphate + FAD (R00161, EC 2.7.7.2). Catalysed by riboflavin kinase / FMN adenylyltransferase: ribF.

[Reaction sequence 3 (genes listed for only part of it)]
Step 1: 5-Phospho-alpha-D-ribose 1-diphosphate <=> 1-(5-Phospho-D-ribosyl)-ATP. 1-(5-Phospho-D-ribosyl)-ATP + Diphosphate <=> ATP + 5-Phospho-alpha-D-ribose 1-diphosphate (R01071, EC 2.4.2.17). Catalysed by ATP phosphoribosyltransferase: J8380_14670; ATP phosphoribosyltransferase regulatory subunit: J8380_10710.
Step 2: 1-(5-Phospho-D-ribosyl)-ATP <=> Phosphoribosyl-AMP. 1-(5-Phospho-D-ribosyl)-ATP + H2O <=> Phosphoribosyl-AMP + Diphosphate (R04035, EC 3.6.1.31). Catalysed by phosphoribosyl-ATP pyrophosphohydrolase: J8380_04195.
Step 3: Phosphoribosyl-AMP <=> 5-(5-Phospho-D-ribosylaminoformimino)-1-(5-phosphoribosyl)-imidazole-4-carboxamide. Phosphoribosyl-AMP + H2O <=> 5-(5-Phospho-D-ribosylaminoformimino)-1-(5-phosphoribosyl)-imidazole-4-carboxamide (R04037, EC 3.5.4.19). Catalysed by phosphoribosyl-AMP cyclohydrolase: hisI (J8380_03925).
Step 4: 5-(5-Phospho-D-ribosylaminoformimino)-1-(5-phosphoribosyl)-imidazole-4-carboxamide <=> N-(5'-Phospho-D-1'-ribulosylformimino)-5-amino-1-(5''-phospho-D-ribosyl)-4-imidazolecarboxamide (R04640, EC 5.3.1.16). Catalysed by phosphoribosylformimino-5-aminoimidazole carboxamide ribotide isomerase: hisA (J8380_04030).
Step 5: N-(5'-Phospho-D-1'-ribulosylformimino)-5-amino-1-(5''-phospho-D-ribosyl)-4-imidazolecarboxamide <=> D-erythro-1-(Imidazol-4-yl)glycerol 3-phosphate. N-(5'-Phospho-D-1'-ribulosylformimino)-5-amino-1-(5''-phospho-D-ribosyl)-4-imidazolecarboxamide + L-Glutamine <=> D-erythro-1-(Imidazol-4-yl)glycerol 3-phosphate + 1-(5'-Phosphoribosyl)-5-amino-4-imidazolecarboxamide + L-Glutamate (R04558, EC 4.3.2.10). Catalysed by imidazole glycerol-phosphate synthase subunit HisF: hisF (J8380_04200), hisF (J8380_09265); imidazole glycerol-phosphate synthase subunit HisH: hisH (J8380_03310), hisH (J8380_09270).
Step 6: D-erythro-1-(Imidazol-4-yl)glycerol 3-phosphate <=> 3-(Imidazol-4-yl)-2-oxopropyl phosphate. D-erythro-1-(Imidazol-4-yl)glycerol 3-phosphate <=> 3-(Imidazol-4-yl)-2-oxopropyl phosphate + H2O (R03457, EC 4.2.1.19). Catalysed by imidazoleglycerol-phosphate dehydratase: hisB (J8380_03295).
Step 7: 3-(Imidazol-4-yl)-2-oxopropyl phosphate <=> L-Histidinol phosphate. L-Histidinol phosphate + 2-Oxoglutarate <=> 3-(Imidazol-4-yl)-2-oxopropyl phosphate + L-Glutamate (R03243, EC 2.6.1.9). Catalysed by histidinol-phosphate aminotransferase: J8380_16160, J8380_16435.
Step 8: L-Histidinol phosphate <=> L-Histidinol. Reaction R03013. No gene is listed for this step.
Step 9: L-Histidinol <=> L-Histidinal. L-Histidinol + NAD+ <=> L-Histidinal + NADH + H+ (R03012, EC 1.1.1.23). Catalysed by histidinol dehydrogenase: hisD (J8380_14660).
Step 10: L-Histidinal <=> L-Histidine. L-Histidinal + H2O + NAD+ <=> L-Histidine + NADH + H+ (R01163, EC 1.1.1.23). Catalysed by histidinol dehydrogenase: hisD.

[Reaction sequence 4]
Step 1: Chorismate <=> 4-Hydroxybenzoate. 4-Hydroxybenzoate + Pyruvate <=> Chorismate (R01302, EC 4.1.3.40). Catalysed by chorismate lyase / 3-hydroxybenzoate synthase: J8380_07195.
Step 2: 4-Hydroxybenzoate + all-trans-Polyprenyl diphosphate <=> 4-Hydroxy-3-polyprenylbenzoate. all-trans-Polyprenyl diphosphate + 4-Hydroxybenzoate <=> 4-Hydroxy-3-polyprenylbenzoate + Diphosphate (R05000, EC 2.5.1.39). Catalysed by 4-hydroxybenzoate polyprenyltransferase: ubiA (J8380_04720).
Step 3: 4-Hydroxy-3-polyprenylbenzoate <=> 2-Polyprenylphenol. 2-Polyprenylphenol + CO2 <=> 4-Hydroxy-3-polyprenylbenzoate (R04985, EC 4.1.1.98). Catalysed by 4-hydroxy-3-polyprenylbenzoate decarboxylase: ubiD (J8380_05780); flavin prenyltransferase: J8380_00915.
Step 4: 2-Polyprenylphenol <=> 2-Polyprenyl-6-hydroxyphenol. 2-Polyprenylphenol + NADPH + H+ + Oxygen <=> 2-Polyprenyl-6-hydroxyphenol + NADP+ + H2O (R08768, EC 1.14.13.240). Catalysed by 2-polyprenylphenol 6-hydroxylase: J8380_15715.
Step 5: 2-Polyprenyl-6-hydroxyphenol <=> 2-Polyprenyl-6-methoxyphenol. 2-Polyprenyl-6-hydroxyphenol + S-Adenosyl-L-methionine <=> 2-Polyprenyl-6-methoxyphenol + S-Adenosyl-L-homocysteine (R08769, EC 2.1.1.222). Catalysed by 2-polyprenyl-6-hydroxyphenyl methylase / 3-demethylubiquinone-9 3-methyltransferase: ubiG (J8380_14035).
Step 6: 2-Polyprenyl-6-methoxyphenol <=> 2-Methoxy-6-all-trans-polyprenyl-1,4-benzoquinol. 2-Polyprenyl-6-methoxyphenol + Oxygen <=> 2-Methoxy-6-all-trans-polyprenyl-1,4-benzoquinol + H2O (R12658, EC 1.14.13.-). Catalysed by 2-octaprenyl-6-methoxyphenol hydroxylase: ubiH (J8380_08990).
Step 7: 2-Methoxy-6-all-trans-polyprenyl-1,4-benzoquinol <=> 5-Methoxy-2-methyl-3-(all-trans-polyprenyl)benzene-1,4-diol. S-Adenosyl-L-methionine + 2-Methoxy-6-all-trans-polyprenyl-1,4-benzoquinol <=> S-Adenosyl-L-homocysteine + 5-Methoxy-2-methyl-3-(all-trans-polyprenyl)benzene-1,4-diol (R09737, EC 2.1.1.201). Catalysed by demethylmenaquinone methyltransferase / 2-methoxy-6-polyprenyl-1,4-benzoquinol methylase: ubiE (J8380_06090).
Step 8: 5-Methoxy-2-methyl-3-(all-trans-polyprenyl)benzene-1,4-diol <=> 3-Demethylubiquinol. 5-Methoxy-2-methyl-3-(all-trans-polyprenyl)benzene-1,4-diol + Reduced acceptor + Oxygen <=> 3-Demethylubiquinol + Acceptor + H2O (R12067, EC 1.14.99.60). Catalysed by 3-demethoxyubiquinol 3-hydroxylase: coq7 (J8380_02545).
Step 9: 3-Demethylubiquinol <=> Ubiquinol. S-Adenosyl-L-methionine + 3-Demethylubiquinol <=> S-Adenosyl-L-homocysteine + Ubiquinol (R12657, EC 2.1.1.64). Catalysed by 2-polyprenyl-6-hydroxyphenyl methylase / 3-demethylubiquinone-9 3-methyltransferase: ubiG.

[Reaction sequence 5]
Step 1: L-Glutamyl-tRNA(Glu) <=> (S)-4-Amino-5-oxopentanoate. Reaction R04109 (J8380_13870), as in step 2 of reaction sequence 1.
Step 2: (S)-4-Amino-5-oxopentanoate <=> 5-Aminolevulinate. Reaction R02272 (hemL), as in step 3 of reaction sequence 1.
Step 3: 5-Aminolevulinate <=> Porphobilinogen. Reaction R00036 (hemB), as in step 4 of reaction sequence 1.
Step 4: Porphobilinogen <=> Hydroxymethylbilane. Reaction R00084 (hemC), as in step 5 of reaction sequence 1.
Step 5: Hydroxymethylbilane <=> Uroporphyrinogen III. Reaction R03165 (J8380_04760), as in step 6 of reaction sequence 1.
Step 6: Uroporphyrinogen III <=> Precorrin 2. 2 S-Adenosyl-L-methionine + Uroporphyrinogen III <=> 2 S-Adenosyl-L-homocysteine + Precorrin 2 (R03194, EC 2.1.1.107). Catalysed by uroporphyrin-III C-methyltransferase / precorrin-2 dehydrogenase / sirohydrochlorin ferrochelatase: cobA (J8380_00460); uroporphyrin-III C-methyltransferase: J8380_04755.
Step 7: Precorrin 2 <=> Sirohydrochlorin. Precorrin 2 + NAD+ <=> Sirohydrochlorin + NADH + H+ (R03947, EC 1.3.1.76). Catalysed by uroporphyrin-III C-methyltransferase / precorrin-2 dehydrogenase / sirohydrochlorin ferrochelatase: cobA.
Step 8: Sirohydrochlorin <=> Siroheme. Siroheme + 2 H+ <=> Fe2+ + Sirohydrochlorin (R02864, EC 4.99.1.4). Catalysed by uroporphyrin-III C-methyltransferase / precorrin-2 dehydrogenase / sirohydrochlorin ferrochelatase: cobA.

[Reaction sequence 6]
Step 1: Phosphoenolpyruvate + D-Erythrose 4-phosphate <=> 2-Dehydro-3-deoxy-D-arabino-heptonate 7-phosphate. Phosphoenolpyruvate + D-Erythrose 4-phosphate + H2O <=> 2-Dehydro-3-deoxy-D-arabino-heptonate 7-phosphate + Orthophosphate (R01826, EC 2.5.1.54). Catalysed by 3-deoxy-7-phosphoheptulonate synthase: aroG (J8380_14665).
Step 2: 2-Dehydro-3-deoxy-D-arabino-heptonate 7-phosphate <=> 3-Dehydroquinate. 2-Dehydro-3-deoxy-D-arabino-heptonate 7-phosphate <=> 3-Dehydroquinate + Orthophosphate (R03083, EC 4.2.3.4). Catalysed by 3-dehydroquinate synthase: aroB (J8380_17250).
Step 3: 3-Dehydroquinate <=> 3-Dehydroshikimate. 3-Dehydroquinate <=> 3-Dehydroshikimate + H2O (R03084, EC 4.2.1.10). Catalysed by 3-dehydroquinate dehydratase II: aroQ (J8380_11460); 3-dehydroquinate dehydratase / shikimate dehydrogenase: J8380_14700.
Step 4: 3-Dehydroshikimate <=> Shikimate. Shikimate + NADP+ <=> 3-Dehydroshikimate + NADPH + H+ (R02413, EC 1.1.1.25). Catalysed by shikimate dehydrogenase: aroE (J8380_13390); 3-dehydroquinate dehydratase / shikimate dehydrogenase: J8380_14700.
Step 5: Shikimate <=> Shikimate 3-phosphate. ATP + Shikimate <=> ADP + Shikimate 3-phosphate (R02412, EC 2.7.1.71). Catalysed by shikimate kinase: J8380_16490, J8380_17255.
Step 6: Shikimate 3-phosphate <=> 5-O-(1-Carboxyvinyl)-3-phosphoshikimate. Phosphoenolpyruvate + Shikimate 3-phosphate <=> Orthophosphate + 5-O-(1-Carboxyvinyl)-3-phosphoshikimate (R03460, EC 2.5.1.19). Catalysed by 3-phosphoshikimate 1-carboxyvinyltransferase: aroA (J8380_12545).
Step 7: 5-O-(1-Carboxyvinyl)-3-phosphoshikimate <=> Chorismate. 5-O-(1-Carboxyvinyl)-3-phosphoshikimate <=> Chorismate + Orthophosphate (R01714, EC 4.2.3.5). Catalysed by chorismate synthase: aroC (J8380_00720).

[Reaction sequence 7]
Step 1: L-Aspartate <=> 4-Phospho-L-aspartate. ATP + L-Aspartate <=> ADP + 4-Phospho-L-aspartate (R00480, EC 2.7.2.4). Catalysed by aspartate kinase: J8380_16925.
Step 2: 4-Phospho-L-aspartate <=> L-Aspartate 4-semialdehyde. L-Aspartate 4-semialdehyde + Orthophosphate + NADP+ <=> 4-Phospho-L-aspartate + NADPH + H+ (R02291, EC 1.2.1.11). Catalysed by aspartate-semialdehyde dehydrogenase: asd (J8380_08930), J8380_17350.
Step 3: L-Aspartate 4-semialdehyde <=> L-Homoserine. L-Homoserine + NAD+ <=> L-Aspartate 4-semialdehyde + NADH + H+ (R01773, EC 1.1.1.3). Catalysed by homoserine dehydrogenase: J8380_16010. Alternatively: L-Homoserine + NADP+ <=> L-Aspartate 4-semialdehyde + NADPH + H+ (R01775, EC 1.1.1.3). Catalysed by homoserine dehydrogenase: J8380_16010.
Step 4: L-Homoserine <=> O-Phospho-L-homoserine. ATP + L-Homoserine <=> ADP + O-Phospho-L-homoserine (R01771, EC 2.7.1.39). Catalysed by homoserine kinase type II: J8380_03655.
Step 5: O-Phospho-L-homoserine <=> L-Threonine. O-Phospho-L-homoserine + H2O <=> L-Threonine + Orthophosphate (R01466, EC 4.2.3.1). Catalysed by threonine synthase: J8380_16005.

[Reaction sequence 8]
Step 1: 3-Methyl-2-oxobutanoic acid + Acetyl-CoA <=> alpha-Isopropylmalate. alpha-Isopropylmalate + CoA <=> Acetyl-CoA + 3-Methyl-2-oxobutanoic acid + H2O (R01213, EC 2.3.3.13). Catalysed by 2-isopropylmalate synthase: J8380_14475.
Step 2: alpha-Isopropylmalate <=> (2R,3S)-3-Isopropylmalate. alpha-Isopropylmalate <=> 2-Isopropylmaleate + H2O (R03968, EC 4.2.1.33). Catalysed by 3-isopropylmalate/(R)-2-methylmalate dehydratase large subunit: leuC (J8380_17365); 3-isopropylmalate/(R)-2-methylmalate dehydratase small subunit: leuD (J8380_17360). Then: (2R,3S)-3-Isopropylmalate <=> 2-Isopropylmaleate + H2O (R04001, EC 4.2.1.33). Catalysed by 3-isopropylmalate/(R)-2-methylmalate dehydratase large subunit: leuC; 3-isopropylmalate/(R)-2-methylmalate dehydratase small subunit: leuD.
Step 3: (2R,3S)-3-Isopropylmalate => 4-Methyl-2-oxopentanoate. (2R,3S)-3-Isopropylmalate + NAD+ <=> (2S)-2-Isopropyl-3-oxosuccinate + NADH + H+ (R04426, EC 1.1.1.85). Catalysed by 3-isopropylmalate dehydrogenase: leuB (J8380_17355). Then: 4-Methyl-2-oxopentanoate + CO2 <=> (2S)-2-Isopropyl-3-oxosuccinate (R01652). Non-enzymatic.

[Reaction sequence 9]
Step 1: D-Glucose 1-phosphate <=> dTDP-glucose. dTTP + D-Glucose 1-phosphate <=> Diphosphate + dTDP-glucose (R02328, EC 2.7.7.24). Catalysed by glucose-1-phosphate thymidylyltransferase: rfbA (J8380_01525).
Step 2: dTDP-glucose <=> dTDP-4-oxo-6-deoxy-D-glucose. dTDP-glucose <=> dTDP-4-oxo-6-deoxy-D-glucose + H2O (R06513, EC 4.2.1.46). Catalysed by dTDP-glucose 4,6-dehydratase: rfbB (J8380_01540).
Step 3: dTDP-4-oxo-6-deoxy-D-glucose <=> dTDP-4-dehydro-beta-L-rhamnose (R06514, EC 5.1.3.13). Catalysed by dTDP-4-dehydrorhamnose 3,5-epimerase: rfbC (J8380_01530).
Step 4: dTDP-4-dehydro-beta-L-rhamnose <=> dTDP-L-rhamnose. dTDP-L-rhamnose + NADP+ <=> dTDP-4-dehydro-beta-L-rhamnose + NADPH + H+ (R02777, EC 1.1.1.133). Catalysed by dTDP-4-dehydrorhamnose reductase: rfbD (J8380_01535).

[Reaction sequence 10 (genes listed for only part of it)]
Step 1: Pyruvate <=> (S)-2-Acetolactate. (S)-2-Acetolactate + CO2 <=> 2 Pyruvate (R00226, EC 2.2.1.6). Catalysed by acetolactate synthase I/II/III large subunit: ilvB (J8380_12275); acetolactate synthase I/III small subunit: ilvN (J8380_12270).
Step 2: (S)-2-Acetolactate <=> 3-Hydroxy-3-methyl-2-oxobutanoic acid (R05071, EC 1.1.1.86). Catalysed by ketol-acid reductoisomerase: ilvC (J8380_12265).
Step 3: 3-Hydroxy-3-methyl-2-oxobutanoic acid <=> (R)-2,3-Dihydroxy-3-methylbutanoate. (R)-2,3-Dihydroxy-3-methylbutanoate + NADP+ <=> 3-Hydroxy-3-methyl-2-oxobutanoic acid + NADPH + H+ (R04440, EC 1.1.1.86). Catalysed by ketol-acid reductoisomerase: ilvC.
Alternative to steps 2-3: (S)-2-Acetolactate => (R)-2,3-Dihydroxy-3-methylbutanoate. (R)-2,3-Dihydroxy-3-methylbutanoate + NADP+ <=> (S)-2-Acetolactate + NADPH + H+ (R04439, EC 1.1.1.86). Catalysed by ketol-acid reductoisomerase: ilvC.
Step 4: (R)-2,3-Dihydroxy-3-methylbutanoate <=> 3-Methyl-2-oxobutanoic acid. (R)-2,3-Dihydroxy-3-methylbutanoate <=> 3-Methyl-2-oxobutanoic acid + H2O (R04441, EC 4.2.1.9). Catalysed by dihydroxy-acid dehydratase: ilvD (J8380_04325).
Step 5: 3-Methyl-2-oxobutanoic acid <=> L-Valine. Reaction R01214. No gene is listed for this step.
Step 6: New starting compound: 2-Oxobutanoate <=> (S)-2-Aceto-2-hydroxybutanoate. Pyruvate + 2-Oxobutanoate <=> (S)-2-Aceto-2-hydroxybutanoate + CO2 (R08648, EC 2.2.1.6). Catalysed by acetolactate synthase I/II/III large subunit: ilvB; acetolactate synthase I/III small subunit: ilvN.
Step 7: (S)-2-Aceto-2-hydroxybutanoate <=> (R)-3-Hydroxy-3-methyl-2-oxopentanoate (R05069, EC 1.1.1.86). Catalysed by ketol-acid reductoisomerase: ilvC.
Step 8: (R)-3-Hydroxy-3-methyl-2-oxopentanoate <=> (R)-2,3-Dihydroxy-3-methylpentanoate. (R)-2,3-Dihydroxy-3-methylpentanoate + NADP+ <=> (R)-3-Hydroxy-3-methyl-2-oxopentanoate + NADPH + H+ (R05068, EC 1.1.1.86). Catalysed by ketol-acid reductoisomerase: ilvC.
Step 9: (R)-2,3-Dihydroxy-3-methylpentanoate <=> (S)-3-Methyl-2-oxopentanoic acid. (R)-2,3-Dihydroxy-3-methylpentanoate <=> (S)-3-Methyl-2-oxopentanoic acid + H2O (R05070, EC 4.2.1.9). Catalysed by dihydroxy-acid dehydratase: ilvD.
Step 10: (S)-3-Methyl-2-oxopentanoic acid <=> L-Isoleucine. Reaction R02199. No gene is listed for this step.

[Reaction sequence 11 (genes listed for only part of it)]
Step 1: L-Aspartate <=> 4-Phospho-L-aspartate. Reaction R00480 (J8380_16925), as in step 1 of reaction sequence 7.
Step 2: 4-Phospho-L-aspartate <=> L-Aspartate 4-semialdehyde. Reaction R02291 (asd, J8380_17350), as in step 2 of reaction sequence 7.
Step 3: L-Aspartate 4-semialdehyde <=> (2S,4S)-4-Hydroxy-2,3,4,5-tetrahydrodipicolinate. L-Aspartate 4-semialdehyde + Pyruvate <=> (2S,4S)-4-Hydroxy-2,3,4,5-tetrahydrodipicolinate + H2O (R10147, EC 4.3.3.7). Catalysed by 4-hydroxy-tetrahydrodipicolinate synthase: J8380_02760.
Step 4: (2S,4S)-4-Hydroxy-2,3,4,5-tetrahydrodipicolinate <=> 2,3,4,5-Tetrahydrodipicolinate. 2,3,4,5-Tetrahydrodipicolinate + NAD+ + H2O <=> (2S,4S)-4-Hydroxy-2,3,4,5-tetrahydrodipicolinate + NADH + H+ (R04198, EC 1.17.1.8). Catalysed by 4-hydroxy-tetrahydrodipicolinate reductase: dapB (J8380_16280). Alternatively: 2,3,4,5-Tetrahydrodipicolinate + NADP+ + H2O <=> (2S,4S)-4-Hydroxy-2,3,4,5-tetrahydrodipicolinate + NADPH + H+ (R04199, EC 1.17.1.8). Catalysed by 4-hydroxy-tetrahydrodipicolinate reductase: dapB.
Step 5: 2,3,4,5-Tetrahydrodipicolinate <=> LL-2,6-Diaminoheptanedioate. Reaction R07613. No gene is listed for this step.
Step 6: LL-2,6-Diaminoheptanedioate <=> meso-2,6-Diaminoheptanedioate (R02735, EC 5.1.1.7). Catalysed by diaminopimelate epimerase: dapF (J8380_05805).
Step 7: meso-2,6-Diaminoheptanedioate <=> L-Lysine. meso-2,6-Diaminoheptanedioate <=> L-Lysine + CO2 (R00451, EC 4.1.1.20). Catalysed by diaminopimelate decarboxylase: lysA (J8380_01680).

[Reaction sequence 12 (genes listed for only part of it)]
Step 1: D-Ribulose 1,5-bisphosphate <=> 2-Phosphoglycolate + 3-Phospho-D-glycerate. D-Ribulose 1,5-bisphosphate + Oxygen <=> 3-Phospho-D-glycerate + 2-Phosphoglycolate (R03140, EC 4.1.1.39). Catalysed by ribulose-bisphosphate carboxylase large chain: J8380_08005, J8380_08120; ribulose-bisphosphate carboxylase small chain: J8380_08000, J8380_08125.
Step 2: 2-Phosphoglycolate <=> Glycolate. 2-Phosphoglycolate + H2O <=> Glycolate + Orthophosphate (R01334, EC 3.1.3.18). Catalysed by phosphoglycolate phosphatase: J8380_09775, J8380_16985.
Step 3: Glycolate + Oxygen <=> Glyoxylate + Hydrogen peroxide (R00475, EC 1.1.3.15). Catalysed by glycolate dehydrogenase FAD-linked subunit: J8380_14260; glycolate dehydrogenase FAD-binding subunit: glcE (J8380_14265); glycolate dehydrogenase iron-sulfur subunit: glcF (J8380_14270).
Step 4: Hydrogen peroxide <=> Oxygen. Reaction R00009. No gene is listed for this step.
Step 5: From the product of step 3: Glyoxylate + L-Glutamate <=> 2-Oxoglutarate + Glycine. Glycine + 2-Oxoglutarate <=> Glyoxylate + L-Glutamate (R00372, EC 2.6.1.44). Catalysed by alanine-glyoxylate transaminase / serine-glyoxylate transaminase / serine-pyruvate transaminase: J8380_14855.
Alternative to step 5: Glyoxylate => Glycine. L-Alanine + Glyoxylate <=> Pyruvate + Glycine (R00369, EC 2.6.1.44). Catalysed by alanine-glyoxylate transaminase / serine-glyoxylate transaminase / serine-pyruvate transaminase: J8380_14855.
Step 6: Glycine <=> L-Serine. 5,10-Methylenetetrahydrofolate + Glycine + H2O <=> Tetrahydrofolate + L-Serine (R00945, EC 2.1.2.1). Catalysed by glycine hydroxymethyltransferase: J8380_12410.
Step 7: L-Serine + Glyoxylate <=> Hydroxypyruvate + Glycine (R00588, EC 2.6.1.45). Catalysed by alanine-glyoxylate transaminase / serine-glyoxylate transaminase / serine-pyruvate transaminase: J8380_14855.
Step 8: Hydroxypyruvate <=> D-Glycerate. Reaction R01388 or R01392. No gene is listed for this step.
Step 9: D-Glycerate <=> 3-Phospho-D-glycerate. Reaction R01514. No gene is listed for this step.
Step 10: From the product of step 7: Glycine <=> Ammonia. Glycine + Tetrahydrofolate + NAD+ <=> 5,10-Methylenetetrahydrofolate + Ammonia + CO2 + NADH + H+ (R01221, EC 1.4.1.27). Catalysed by glycine cleavage system P protein (glycine dehydrogenase): gcvP (J8380_12935); dihydrolipoyl dehydrogenase: lpdA (J8380_10150), lpdA (J8380_10925); glycine cleavage system T protein (aminomethyltransferase): gcvT (J8380_12925); glycine cleavage system H protein: gcvH (J8380_12930).

[Reaction sequence 13 (genes listed for only part of it)]
Step 1: D-Glyceraldehyde 3-phosphate + Pyruvate <=> 1-Deoxy-D-xylulose 5-phosphate. Pyruvate + D-Glyceraldehyde 3-phosphate <=> 1-Deoxy-D-xylulose 5-phosphate + CO2 (R05636, EC 2.2.1.7). Catalysed by 1-deoxy-D-xylulose-5-phosphate synthase: dxs (J8380_15720).
Step 2: 1-Deoxy-D-xylulose 5-phosphate <=> 2-C-Methyl-D-erythritol 4-phosphate. 2-C-Methyl-D-erythritol 4-phosphate + NADP+ <=> 1-Deoxy-D-xylulose 5-phosphate + NADPH + H+ (R05688, EC 1.1.1.267). Catalysed by 1-deoxy-D-xylulose-5-phosphate reductoisomerase: J8380_17060.
Step 3: 2-C-Methyl-D-erythritol 4-phosphate <=> 4-(Cytidine 5'-diphospho)-2-C-methyl-D-erythritol. 2-C-Methyl-D-erythritol 4-phosphate + CTP <=> 4-(Cytidine 5'-diphospho)-2-C-methyl-D-erythritol + Diphosphate (R05633, EC 2.7.7.60). Catalysed by 2-C-methyl-D-erythritol 4-phosphate cytidylyltransferase: ispD (J8380_11390).
Step 4: 4-(Cytidine 5'-diphospho)-2-C-methyl-D-erythritol <=> 2-Phospho-4-(cytidine 5'-diphospho)-2-C-methyl-D-erythritol. 4-(Cytidine 5'-diphospho)-2-C-methyl-D-erythritol + ATP <=> 2-Phospho-4-(cytidine 5'-diphospho)-2-C-methyl-D-erythritol + ADP (R05634, EC 2.7.1.148). Catalysed by 4-diphosphocytidyl-2-C-methyl-D-erythritol kinase: ispE (J8380_13855).
Step 5: 2-Phospho-4-(cytidine 5'-diphospho)-2-C-methyl-D-erythritol <=> 2-C-Methyl-D-erythritol 2,4-cyclodiphosphate. 2-Phospho-4-(cytidine 5'-diphospho)-2-C-methyl-D-erythritol <=> 2-C-Methyl-D-erythritol 2,4-cyclodiphosphate + CMP (R05637, EC 4.6.1.12). Catalysed by 2-C-methyl-D-erythritol 2,4-cyclodiphosphate synthase: ispF (J8380_11410).
Step 6: 2-C-Methyl-D-erythritol 2,4-cyclodiphosphate <=> 1-Hydroxy-2-methyl-2-butenyl 4-diphosphate. Reaction R08689 or R10859. No gene is listed for this step.
Step 7: 1-Hydroxy-2-methyl-2-butenyl 4-diphosphate <=> Isopentenyl diphosphate. 1-Hydroxy-2-methyl-2-butenyl 4-diphosphate + 2 Reduced ferredoxin + 2 H+ <=> Isopentenyl diphosphate + 2 Oxidized ferredoxin + H2O (R05884, EC 1.17.7.4). Catalysed by 4-hydroxy-3-methylbut-2-en-1-yl diphosphate reductase: ispH (J8380_05980).
Step 8: Isopentenyl diphosphate <=> Dimethylallyl diphosphate. Reaction R01123. No gene is listed for this step.

[Reaction sequence 14 (genes listed for only part of it)]
Step 1: Chorismate <=> Anthranilate. Chorismate + Ammonia <=> Anthranilate + Pyruvate + H2O (R00985, EC 4.1.3.27). Catalysed by anthranilate synthase component I: J8380_09760; anthranilate synthase component II: J8380_09755. Alternatively: Chorismate + L-Glutamine <=> Anthranilate + Pyruvate + L-Glutamate (R00986, EC 4.1.3.27). Catalysed by anthranilate synthase component I: J8380_09760; anthranilate synthase component II: J8380_09755.
Step 2: Anthranilate <=> N-(5-Phospho-D-ribosyl)anthranilate. N-(5-Phospho-D-ribosyl)anthranilate + Diphosphate <=> Anthranilate + 5-Phospho-alpha-D-ribose 1-diphosphate (R01073, EC 2.4.2.18). Catalysed by anthranilate phosphoribosyltransferase: trpD (J8380_14400).
Step 3: N-(5-Phospho-D-ribosyl)anthranilate <=> 1-(2-Carboxyphenylamino)-1-deoxy-D-ribulose 5-phosphate. Reaction R03509. No gene is listed for this step.
Step 4: 1-(2-Carboxyphenylamino)-1-deoxy-D-ribulose 5-phosphate <=> Indoleglycerol phosphate. 1-(2-Carboxyphenylamino)-1-deoxy-D-ribulose 5-phosphate <=> Indoleglycerol phosphate + CO2 + H2O (R03508, EC 4.1.1.48). Catalysed by indole-3-glycerol phosphate synthase: trpC (J8380_14405).
Step 5: Indoleglycerol phosphate <=> L-Tryptophan. L-Serine + Indoleglycerol phosphate <=> L-Tryptophan + D-Glyceraldehyde 3-phosphate + H2O (R02722, EC 4.2.1.20). Catalysed by tryptophan synthase alpha chain: trpA (J8380_09095); tryptophan synthase beta chain: trpB (J8380_09090); tryptophan synthase beta chain: J8380_14750.

[Reaction sequence 15 (genes listed for only part of it)]
Step 1: Ammonia <=> L-Glutamine. ATP + L-Glutamate + Ammonia <=> ADP + Orthophosphate + L-Glutamine (R00253, EC 6.3.1.2). Catalysed by glutamine synthetase: J8380_03665, glnA (J8380_03670).
Step 2: L-Glutamine <=> Carbamoyl phosphate. 2 ATP + L-Glutamine + HCO3- + H2O <=> 2 ADP + Orthophosphate + L-Glutamate + Carbamoyl phosphate (R00575, EC 6.3.5.5). Catalysed by carbamoyl-phosphate synthase large subunit: carB (J8380_12130); carbamoyl-phosphate synthase small subunit: carA (J8380_12125).
Step 3: Carbamoyl phosphate <=> L-Citrulline. Carbamoyl phosphate + L-Ornithine <=> Orthophosphate + L-Citrulline (R01398, EC 2.1.3.3). Catalysed by ornithine carbamoyltransferase: argF (J8380_00165).
Step 4: L-Citrulline <=> N-(L-Arginino)succinate. ATP + L-Citrulline + L-Aspartate <=> AMP + Diphosphate + N-(L-Arginino)succinate (R01954, EC 6.3.4.5). Catalysed by argininosuccinate synthase: J8380_12305.
Step 5: N-(L-Arginino)succinate <=> L-Arginine. N-(L-Arginino)succinate <=> Fumarate + L-Arginine (R01086, EC 4.3.2.1). Catalysed by argininosuccinate lyase: argH (J8380_07890).
Step 6: L-Arginine <=> CO2 + Ammonia. Reaction R13308. No gene is listed for this step.

[Reaction sequence 16]
Step 1: Dimethylallyl diphosphate + Isopentenyl diphosphate <=> Geranyl diphosphate. Dimethylallyl diphosphate + Isopentenyl diphosphate <=> Diphosphate + Geranyl diphosphate (R01658, EC 2.5.1.1). Catalysed by geranylgeranyl diphosphate synthase, type II: J8380_15725.
Step 2: Geranyl diphosphate + Isopentenyl diphosphate <=> trans,trans-Farnesyl diphosphate. Geranyl diphosphate + Isopentenyl diphosphate <=> Diphosphate + trans,trans-Farnesyl diphosphate (R02003, EC 2.5.1.10). Catalysed by geranylgeranyl diphosphate synthase, type II: J8380_15725.
Step 3: trans,trans-Farnesyl diphosphate + Isopentenyl diphosphate <=> Geranylgeranyl diphosphate. trans,trans-Farnesyl diphosphate + Isopentenyl diphosphate <=> Diphosphate + Geranylgeranyl diphosphate (R02061, EC 2.5.1.29). Catalysed by geranylgeranyl diphosphate synthase, type II: J8380_15725.

[Reaction sequence 17 (genes listed for only part of it)]
Step 1: Acetyl-CoA + Oxaloacetate <=> Citrate. Citrate + CoA <=> Acetyl-CoA + H2O + Oxaloacetate (R00351, EC 2.3.3.1, 2.3.3.5). Catalysed by citrate synthase: J8380_10165; 2-methylcitrate synthase: prpC (J8380_12110).
Step 2: Citrate <=> cis-Aconitate. Reaction R01325. No gene is listed for this step.
Step 3: cis-Aconitate <=> Isocitrate. Reaction R01900. No gene is listed for this step.
Step 4: Isocitrate <=> Glyoxylate. Isocitrate <=> Succinate + Glyoxylate (R00479, EC 4.1.3.1). Catalysed by isocitrate/methylisocitrate lyase: aceA (J8380_01475).
Step 5: Acetyl-CoA + Glyoxylate <=> (S)-Malate. (S)-Malate + CoA <=> Acetyl-CoA + H2O + Glyoxylate (R00472, EC 2.3.3.9). Catalysed by malate synthase: J8380_02295.
Step 6: (S)-Malate <=> Oxaloacetate. Reaction R00342. No gene is listed for this step.

[Reaction sequence 18 (genes listed for only part of it)]
Step 1: L-Valine <=> 3-Methyl-2-oxobutanoic acid. Reaction R01214. No gene is listed for this step.
Step 2: 3-Methyl-2-oxobutanoic acid <=> 2-Dehydropantoate. 5,10-Methylenetetrahydrofolate + 3-Methyl-2-oxobutanoic acid + H2O <=> Tetrahydrofolate + 2-Dehydropantoate (R01226, EC 2.1.2.11). Catalysed by 3-methyl-2-oxobutanoate hydroxymethyltransferase: panB (J8380_16770).
Step 3: 2-Dehydropantoate <=> (R)-Pantoate. Reaction R02472. No gene is listed for this step.
Step 4: New starting compound: L-Aspartate <=> beta-Alanine. L-Aspartate <=> beta-Alanine + CO2 (R00489, EC 4.1.1.11). Catalysed by aspartate 1-decarboxylase: J8380_16760.
Step 5: (R)-Pantoate + beta-Alanine <=> Pantothenate. ATP + (R)-Pantoate + beta-Alanine <=> AMP + Diphosphate + Pantothenate (R02473, EC 6.3.2.1). Catalysed by pantoate--beta-alanine ligase: J8380_16765.

[Further reactions]
Acetyl-CoA <=> Acetoacetyl-CoA. 2 Acetyl-CoA <=> CoA + Acetoacetyl-CoA (R00238, EC 2.3.1.9). Catalysed by acetyl-CoA C-acetyltransferase: J8380_14320.
trans-Anhydromevalonate 5-phosphate <=> Isopentenyl phosphate. trans-Anhydromevalonate 5-phosphate <=> Isopentenyl phosphate + CO2 (R12895, EC 4.1.1.126). Catalysed by flavin prenyltransferase: J8380_00915.
1,4-Dihydroxy-2-naphthoate + all-trans-Polyprenyl diphosphate <=> Demethylmenaquinol. all-trans-Polyprenyl diphosphate + 1,4-Dihydroxy-2-naphthoate <=> Demethylmenaquinol + Diphosphate + CO2 (R10757, EC 2.5.1.74). Catalysed by 1,4-dihydroxy-2-naphthoate polyprenyltransferase: J8380_02925, J8380_05785.
Demethylmenaquinol <=> Menaquinol. Demethylmenaquinol + S-Adenosyl-L-methionine <=> Menaquinol + S-Adenosyl-L-homocysteine (R09736, EC 2.1.1.163). Catalysed by demethylmenaquinone methyltransferase / 2-methoxy-6-polyprenyl-1,4-benzoquinol methylase: ubiE.
D-Mannose 1-phosphate <=> GDP-mannose. GTP + D-Mannose 1-phosphate <=> Diphosphate + GDP-mannose (R00885, EC 2.7.7.13). Catalysed by mannose-1-phosphate guanylyltransferase: J8380_01275.
Anthraniloyl-CoA <=> 2-Methylquinolin-4-ol. Anthraniloyl-CoA + 2 Malonyl-CoA <=> 2-Methylquinolin-4-ol + 3 CO2 + 3 CoA (R12049, EC 2.3.1.-). Catalysed by acyl carrier protein: acpP (J8380_13185).
Indoleglycerol phosphate <=> Indole. Indoleglycerol phosphate <=> Indole + D-Glyceraldehyde 3-phosphate (R02340, EC 4.2.1.20). Catalysed by tryptophan synthase alpha chain: trpA; tryptophan synthase beta chain: trpB; tryptophan synthase beta chain: J8380_14750.
L-Methionine <=> S-Adenosyl-L-methionine. Orthophosphate + Diphosphate + S-Adenosyl-L-methionine <=> ATP + L-Methionine + H2O (R00177, EC 2.5.1.6). Catalysed by S-adenosylmethionine synthetase: metK (J8380_03290).
D-Glucose 1-phosphate <=> ADP-glucose. ATP + D-Glucose 1-phosphate <=> Diphosphate + ADP-glucose (R00948, EC 2.7.7.27). Catalysed by glucose-1-phosphate adenylyltransferase: glgC (J8380_05550).

Name of this pathway: Biosynthesis of secondary metabolites - Candidatus Thiothrix anitrata
KEGG pathway tani01110
Class: Pathway map
